Nicotinate and nicotinamide metabolism in Clostridioides difficile 630
Subsystem of Clostridium difficile 630 (csbl/Jenior_CdifficileGENRE_2021), a genome-scale metabolic model of Clostridioides difficile 630. It holds 4 reactions and 5 genes.
The model file names no subsystems; reactions are grouped by the subsystem or pathway that their identifiers have in BiGG, VMH, KEGG or MetaCyc, so a group may be only a fragment of its pathway.

1. N-Ribosylnicotinamide:orthophosphate ribosyltransferase (rxn01646_c), EC 2.4.2.1
   H+ + Nicotinamide + Ribose 1-phosphate → Phosphate + N-Ribosylnicotinamide  (cytosol)
   Genes: 272563.8.peg.1283 or 272563.8.peg.1283

2. ATP:N-ribosylnicotinamide 5'-phosphotransferase (rxn01671_c), EC 2.7.1.22
   ATP + N-Ribosylnicotinamide → ADP + H+ + Nicotinamide ribonucleotide  (cytosol)
   Genes: 272563.8.peg.1382

3. ATP:nicotinamide-nucleotide adenylyltransferase (rxn00105_c), EC 2.7.7.1, 2.7.7.18
   ATP + Nicotinamide ribonucleotide → NAD + PPi  (cytosol)
   Genes: 272563.8.peg.2906 or 272563.8.peg.2647

4. ATP:NAD+ 2'-phosphotransferase (rxn00077_c), EC 2.7.1.23
   ATP + NAD → NADP + ADP + H+  (cytosol)
   Genes: 272563.8.peg.1101